One subsystem of Bacteroides coprophilus DSM 18228 (cgj-tang/MAMBO_MCMC_run), a genome-scale metabolic model of Phocaeicola coprophilus DSM 18228 = JCM 13818: 3 reactions and 2 genes.
The model file names no subsystems; reactions are grouped by the subsystem or pathway that their identifiers have in BiGG, VMH, KEGG or MetaCyc, so a group may be only a fragment of its pathway.

1. Myo-inositol-1-phosphate isomerase, EC 5.5.1.4
   1D-myo-inositol 1-phosphate(2-) ⇌ D-Glucose 6-phosphate  (cytosol)
   Genes: 0000000.0.peg.682

2. myo-inositol 3-phosphatase, EC 3.1.3.25
   H2O + 1D-myo-inositol 3-phosphate(2-) → myo-inositol + phosphate  (cytosol)
   Genes: 0000000.0.peg.2208

3. myo-inositol 4-phosphatase, EC 3.1.3.25
   H2O + 1D-myo-inositol 4-phosphate(2-) → myo-inositol + phosphate  (cytosol)
   Genes: 0000000.0.peg.2208

Subsystem: Inositol phosphate metabolism